Miscellaneous in Cutibacterium acnes HL056PA1
Subsystem of AGORA2 Cutibacterium acnes HL056PA1, a genome-scale metabolic model of Cutibacterium acnes HL056PA1, version 2.01. It holds 13 reactions and 20 genes.

- Amide + H2O <-> R total + Ammonium in the cytosol. Amide hydrolase, encoded by WP_002517003.1.
- 2,3-bisphosphonato-D-glycerate(5-) + ATP + H+ <-> ADP + Cyclic 2,3-bisphospho-D-glycerate + phosphate in the cytosol. cyclic 2,3-diphosphoglycerate synthase, encoded by WP_002518734.1 or HMPREF9617_RS08900.
- L-arginine + Glyceraldehyde 3-phosphate <-> H+ + L-N2-(2-Carboxyethyl)arginine + phosphate in the cytosol. D-Glyceraldehyde 3-phosphate phosphatase, encoded by HMPREF9617_RS04730 or WP_002516796.1.
- CO2 + H2O <-> H+ + Bicarbonate in the cytosol. Carboxylic Acid Dissociation (EC 4.2.1.1), encoded by WP_002519738.1 or WP_002520361.1. MetaNetX MNXR2856.
- Peptidylproline-(Omega=0) <-> Peptidylproline-(Omega=180) in the cytosol. Peptidylproline Cis-Trans-Isomerase (EC 5.2.1.8), encoded by WP_002522278.1. Rhea 16240; KEGG R04273.
- 2-Hydroxymethylnaphthalene + NAD+ <-> 2-Naphthaldehyde + H+ + NADH in the cytosol. alcohol:NAD+ oxidoreductase, encoded by HMPREF9617_RS09785 or WP_002520084.1 or HMPREF9617_RS01635 or WP_002520445.1 or HMPREF9617_RS05490 or HMPREF9617_RS00145.
- 1-Hydroxymethylnaphthalene + NAD+ <-> 1-Naphthaldehyde + H+ + NADH in the cytosol. alcohol:NAD+ oxidoreductase, encoded by HMPREF9617_RS09785 or WP_002520084.1 or HMPREF9617_RS01635 or HMPREF9617_RS00145 or WP_002520445.1 or HMPREF9617_RS05490.
- NAD+ + Peptide diphthamide <-> H+ + Nicotinamide + Peptide N-(ADP-D-ribosyl)diphthamide in the cytosol. NAD+:peptide-diphthamide N-(ADP-D-ribosyl)transferase, encoded by WP_002516498.1 or HMPREF9617_RS02400.
- Primary alcohol + NAD+ <-> Aldehyde + H+ + NADH in the cytosol. primary_alcohol:NAD+ oxidoreductase, encoded by HMPREF9617_RS05490 or WP_002520445.1 or HMPREF9617_RS00145 or HMPREF9617_RS01635 or WP_002520084.1 or HMPREF9617_RS09785.
- [Acetyl-CoA carboxylase] phosphate + H2O <-> [Acetyl-CoA carboxylase] + H+ + phosphate in the cytosol. [Acetyl-CoA carboxylase] phosphate phosphohydrolase, encoded by WP_002514537.1.
- Hydrogen peroxide + methanol -> formaldehyde + 2 H2O in the cytosol. Peroxidase (Multiple Substrates) (EC 1.11.1.21, 1.11.1.6, 1.11.1.7), encoded by WP_002519857.1 or HMPREF9617_RS01265. Rhea 30694; KEGG R00602; MetaNetX MNXR103159.
- Secondary alcohol + NAD+ <-> H+ + Ketone + NADH in the cytosol. Secondary_alcohol:NAD+ oxidoreductase, encoded by WP_002520445.1 or HMPREF9617_RS05490 or HMPREF9617_RS00145 or HMPREF9617_RS09785 or HMPREF9617_RS01635 or WP_002520084.1.
- tRNA-Uridine + S-Adenosyl-L-methionine <-> 5-Methylthioadenosine + 5 H+ + tRNA 3-(3-amino-3-carboxypropyl)-uridine in the cytosol. S-Adenosyl-L-methionine:tRNA-uridine 3-(3-amino-3-carboxypropyl)transferase, encoded by HMPREF9617_RS07080.